Fatty Acid Degradation in Mageeibacillus indolicus UPII9 5
Subsystem of EMBL GEMs Mageeibacillus indolicus UPII9 5, a genome-scale metabolic model of Mageeibacillus indolicus UPII9 5. It holds 3 reactions and 2 genes.
The model file names no subsystems; reactions are grouped by the subsystem or pathway that their identifiers have in BiGG, VMH, KEGG or MetaCyc, so a group may be only a fragment of its pathway.

1. Acyl-CoA dehydrogenase (butanoyl-CoA), EC 1.3.99.2
   Crotonoyl-CoA + H+ + NADH → Butanoyl-CoA + NAD+  (cytosol)
   Genes: WP_012993700.1

2. Acyl-CoA dehydrogenase (hexanoyl-CoA), EC 1.3.1.44
   H+ + Trans-Hex-2-enoyl-CoA + NADH → Hexanoyl-CoA (n-C6:0CoA) + NAD+  (cytosol)
   Genes: WP_012993700.1

3. Fatty acid  CoA ligase  tetradecanoate
   ATP + CoA + Tetradecanoate (n-C14:0) → AMP + Diphosphate + Tetradecanoyl-CoA (n-C14:0CoA)  (cytosol)
   Genes: WP_012993701.1

Genes: WP_012993700.1, WP_012993701.1